Tetracycline biosynthesis in Synechococcus sp. (strain ATCC 27144 / PCC 6301 / SAUG 1402/1)
Subsystem of Path2Models BMID000000140495, a genome-scale metabolic model of Synechococcus sp. (strain ATCC 27144 / PCC 6301 / SAUG 1402/1). It holds 1 reaction and 4 genes.
The model assigns no subsystems; reactions are grouped by the KEGG pathway of their KEGG reaction, so a group may be only a fragment of its pathway. Arrows are two-way because the pipeline did not curate directions.

reaction | equation | compartment | EC | gene rule | PMID
Acetyl-CoA:carbon-dioxide ligase (ADP-forming) | H(+) + malonyl-CoA(5-) + ADP + phosphate ⇌ acetyl-CoA(4-) + ATP + bicarbonate | intracellular | 6.4.1.2 | syc0052_d or syc0177_c or syc1546_d or syc2139_c | -